Rectum.out.p_ctg.gfa.seq.fa.len.linear.fa.bin.1271 (ParkinsonLab/ChickenGIT_modeling): oleate beta-oxidation
Organism: an organism or community that the file does not name
33 reactions.

reaction | equation | compartment | EC | gene rule | PMID
rxn00873_c0: Butanoate:CoA ligase (AMP-forming) | ATP + CoA + Butyrate => PPi + H+ + AMP + Butyryl-CoA | cytosol | 6.2.1.3 | - | -
rxn00947_c0: Palmitate:CoA ligase (AMP-forming) | ATP + CoA + Palmitate => PPi + H+ + AMP + Palmitoyl-CoA | cytosol | 6.2.1.3 | - | -
rxn05247_c0: FACOAL140(ISO) | ATP + CoA + fa1 => PPi + AMP + fa1coa | cytosol | 6.2.1.3 | - | -
rxn05248_c0: FACOAL150(anteiso) | ATP + CoA + fa4 => PPi + AMP + fa4coa | cytosol | 6.2.1.3 | - | -
rxn05249_c0: FACOAL150(ISO) | ATP + CoA + fa3 => PPi + AMP + fa3coa | cytosol | 6.2.1.3 | - | -
rxn05250_c0: FACOAL160(ISO) | ATP + CoA + fa6 => PPi + AMP + fa6coa | cytosol | 6.2.1.3 | - | -
rxn05251_c0: FACOAL170(anteiso) | ATP + CoA + fa12 => PPi + AMP + fa12coa | cytosol | 6.2.1.3 | - | -
rxn05252_c0: FACOAL170(ISO) | ATP + CoA + fa11 => PPi + AMP + fa11coa | cytosol | 6.2.1.3 | - | -
rxn05736_c0: acyl-coenzyme A ligase | ATP + CoA + Myristic acid => PPi + H+ + AMP + Myristoyl-CoA | cytosol | 6.2.1.3 | - | -
rxn08448_c0: fatty-acid-CoA ligase (decanoate transport via vectoral Co-A coupling) | ATP [cytosol] + CoA [cytosol] + H+ [extracellular space] + Decanoate [extracellular space] => PPi [cytosol] + 2 H+ [cytosol] + AMP [cytosol] + Decanoyl-CoA [cytosol] | several | 6.2.1.3 | - | -
rxn08449_c0: fatty-acid-CoA ligase (dodecanoate transport via vectoral Co-A coupling) | ATP [cytosol] + CoA [cytosol] + H+ [extracellular space] + ddca [extracellular space] => PPi [cytosol] + 2 H+ [cytosol] + AMP [cytosol] + Lauroyl-CoA [cytosol] | several | 6.2.1.3 | - | -
rxn08450_c0: fatty-acid-CoA ligase (tetradecanoate transport via vectoral Co-A coupling) | ATP [cytosol] + CoA [cytosol] + H+ [extracellular space] + Myristic acid [extracellular space] => PPi [cytosol] + 2 H+ [cytosol] + AMP [cytosol] + Myristoyl-CoA [cytosol] | several | 6.2.1.3 | - | -
rxn08451_c0: fatty-acid-CoA ligase (tetradecenoate transport via vectoral Co-A coupling) | ATP [cytosol] + CoA [cytosol] + H+ [extracellular space] + tetradecenoate [extracellular space] => PPi [cytosol] + H+ [cytosol] + AMP [cytosol] + Tetradecenoyl-CoA [cytosol] | several | 6.2.1.3 | - | -
rxn08452_c0: fatty-acid-CoA ligase (hexadecanoate transport via vectoral Co-A coupling) | ATP [cytosol] + CoA [cytosol] + H+ [extracellular space] + Palmitate [extracellular space] => PPi [cytosol] + 2 H+ [cytosol] + AMP [cytosol] + Palmitoyl-CoA [cytosol] | several | 6.2.1.3 | - | -
rxn08453_c0: fatty-acid-CoA ligase (hexadecenoate transport via vectoral Co-A coupling) | ATP [cytosol] + CoA [cytosol] + H+ [extracellular space] + hexadecenoate [extracellular space] => PPi [cytosol] + H+ [cytosol] + AMP [cytosol] + Hexadecenoyl-CoA [cytosol] | several | 6.2.1.3 | - | -
rxn08454_c0: fatty-acid-CoA ligase (octadecanoate transport via vectoral Co-A coupling) | ATP [cytosol] + CoA [cytosol] + H+ [extracellular space] + ocdca [extracellular space] => PPi [cytosol] + 2 H+ [cytosol] + AMP [cytosol] + strcoa [cytosol] | several | 6.2.1.3 | - | -
rxn08455_c0: fatty-acid-CoA ligase (octadecenoate transport via vectoral Co-A coupling) | ATP [cytosol] + CoA [cytosol] + H+ [extracellular space] + octadecenoate [extracellular space] => PPi [cytosol] + H+ [cytosol] + AMP [cytosol] + Octadecenoyl-CoA [cytosol] | several | 6.2.1.3 | - | -
rxn08456_c0: fatty-acid-CoA ligase (hexanoate transport via vectoral Co-A coupling) | ATP [cytosol] + CoA [cytosol] + H+ [extracellular space] + Hexanoate [extracellular space] => PPi [cytosol] + 2 H+ [cytosol] + AMP [cytosol] + Hexanoyl-CoA [cytosol] | several | 6.2.1.3 | - | -
rxn08457_c0: fatty-acid-CoA ligase (octanoate transport via vectoral Co-A coupling) | ATP [cytosol] + CoA [cytosol] + H+ [extracellular space] + octanoate [extracellular space] => PPi [cytosol] + 2 H+ [cytosol] + AMP [cytosol] + Octanoyl-CoA [cytosol] | several | 6.2.1.3 | - | -
rxn09444_c0: octanoyl-CoA ligase | ATP + CoA + octanoate => PPi + H+ + AMP + Octanoyl-CoA | cytosol | 6.2.1.3 | - | -
rxn09447_c0: fatty-acid--CoA ligase (octadecynoate) | ATP + CoA + octadecynoate => PPi + AMP + Octadecynoyl-CoA | cytosol | 6.2.1.3 | - | -
rxn09449_c0: acyl-coenzyme A ligase | ATP + CoA + ocdca => PPi + H+ + AMP + strcoa | cytosol | 6.2.1.3 | - | -
rxn09452_c0: acyl-coenzyme A ligase | ATP + CoA + ddca => PPi + H+ + AMP + Lauroyl-CoA | cytosol | 6.2.1.3 | - | -
rxn09453_c0: fatty-acid--CoA ligase (decanoate), peroxisomal | ATP + CoA + Decanoate => PPi + H+ + AMP + Decanoyl-CoA | cytosol | 6.2.1.3 | - | -
rxn10019_c0: fatty-acid--CoA ligase (Iso-C16:1) | ATP + CoA + Fatty acid (Iso-C16:1) <=> PPi + H+ + AMP + Iso-C16:1 CoA | cytosol | 6.2.1.3 | - | -
rxn10020_c0: fatty-acid--CoA ligase (anteiso-C17:1) | ATP + CoA + Fatty acid (Anteiso-C17:1) <=> PPi + H+ + AMP + Anteiso-C17:1 CoA | cytosol | 6.2.1.3 | - | -
rxn10021_c0: fatty-acid--CoA ligase (Iso-C17:1) | ATP + CoA + Fatty acid (Iso-C17:1) <=> PPi + H+ + AMP + Iso-C17:1 CoA | cytosol | 6.2.1.3 | - | -
rxn10404_c0: fatty-acid--CoA ligase (Iso-C14:0) | ATP + CoA + fa1 => PPi + AMP + Iso-C14:0 CoA | cytosol | 6.2.1.3 | - | -
rxn10405_c0: fatty-acid--CoA ligase (anteiso-C15:0) | ATP + CoA + fa4 => PPi + AMP + Anteiso-C15:0 CoA | cytosol | 6.2.1.3 | - | -
rxn10406_c0: fatty-acid--CoA ligase (Iso-C15:0) | ATP + CoA + fa3 => PPi + AMP + Iso-C15:0 CoA | cytosol | 6.2.1.3 | - | -
rxn10407_c0: fatty-acid--CoA ligase (Iso-C16:0) | ATP + CoA + fa6 => PPi + AMP + Iso-C16:0 CoA | cytosol | 6.2.1.3 | - | -
rxn10409_c0: fatty-acid--CoA ligase (Iso-C17:0) | ATP + CoA + fa11 => PPi + AMP + Iso-C17:0 CoA | cytosol | 6.2.1.3 | - | -
rxn12282_c0: acyl coa transferase (c18:1(c9)) | ATP + CoA + Oleate => PPi + H+ + AMP + cis-octadec-9-enoyl-coa | cytosol | 6.2.1.3 | - | -